One subsystem of Erythranthe_guttata_SEED_model (dengxiao01/model_contorl), a genome-scale metabolic model of Erythranthe guttata: 5 reactions and 42 genes.
The model file names no subsystems; reactions are grouped by the subsystem or pathway that their identifiers have in BiGG, VMH, KEGG or MetaCyc, so a group may be only a fragment of its pathway.

reaction | equation | compartment | EC | gene rule | PMID
TPNH ferredoxin reductase | NADP + H+ + 2 Reduced-ferredoxins → NADPH + 2 Oxidized-ferredoxins | cytosol_0 | 1.18.1.2 | Migut.H01330.1 or Migut.M01895.1 or Migut.H02168.1 | -
TPNH ferredoxin reductase d0 | NADP + H+ + 2 Reduced-ferredoxins → NADPH + 2 Oxidized-ferredoxins | stroma_0 | 1.18.1.2 | Migut.H01330.1 or Migut.M01895.1 or Migut.H02168.1 | -
plastoquinol plastocyanin reductase | 2 Oxidized-Plastocyanins + (all-E)-2,3-dimethyl-5-(3,7,11,15,19,23,27,31,35-nonamethyl-2,6,10,14,18,22,26,30,34-hexatricontanonaenyl)-1,4-benzenediol → 2 H+ + (all-E)-2,3-dimethyl-5-(3,7,11,15,19,23,27,31,35-nonamethyl-2,6,10,14,18,22,26,30,34-hexatricontanonaenyl)-2,5-cyclohexadiene-1-4-dione + 2 Plastocyanin-Reduced | cytosol_0 | 1.10.9.1, 1.10.99.1 | Migut.M00361.1 or (Migut.D01433.1 or Migut.D01367.1) or (Migut.D01275.1 or Migut.D01430.1) or (Migut.K00751.1 or Migut.D01432.1) | -
plastoquinol plastocyanin reductase d0 | 2 Oxidized-Plastocyanins + (all-E)-2,3-dimethyl-5-(3,7,11,15,19,23,27,31,35-nonamethyl-2,6,10,14,18,22,26,30,34-hexatricontanonaenyl)-1,4-benzenediol → 2 H+ + (all-E)-2,3-dimethyl-5-(3,7,11,15,19,23,27,31,35-nonamethyl-2,6,10,14,18,22,26,30,34-hexatricontanonaenyl)-2,5-cyclohexadiene-1-4-dione + 2 Plastocyanin-Reduced | stroma_0 | 1.10.9.1, 1.10.99.1 | Migut.M00361.1 or (Migut.D01433.1 or Migut.D01367.1) or (Migut.D01275.1 or Migut.D01430.1) or (Migut.K00751.1 or Migut.D01432.1) | -
H2O:plastoquinone reductase (light-dependent) | 2 H2O + 4 hn + 2 (all-E)-2,3-dimethyl-5-(3,7,11,15,19,23,27,31,35-nonamethyl-2,6,10,14,18,22,26,30,34-hexatricontanonaenyl)-2,5-cyclohexadiene-1-4-dione → O2 + 2 (all-E)-2,3-dimethyl-5-(3,7,11,15,19,23,27,31,35-nonamethyl-2,6,10,14,18,22,26,30,34-hexatricontanonaenyl)-1,4-benzenediol | stroma_0 | 1.10.3.9 | Migut.M00619.1 or Migut.H01967.1 or Migut.H01700.1 or (Migut.N03279.1 or Migut.C01123.1) or (Migut.D01421.1 or Migut.D01346.1) or (Migut.D01947.1 or Migut.N02087.1) or Migut.H00506.1 or (Migut.M00114.1 or Migut.H01272.1) or Migut.M01264.1 or Migut.N00910.1 or (Migut.D01333.1 or Migut.G00430.1) or (Migut.H02228.1 or Migut.H02227.1 or Migut.D01418.1 or Migut.N00917.1) or Migut.I00398.1 or Migut.D00378.1 or Migut.J00948.1 or (Migut.D01347.1 or Migut.M00584.1 or Migut.J01358.1) or Migut.E00699.1 or Migut.B00021.1 or (Migut.D01407.1 or Migut.B01001.1) or (Migut.C00552.1 or Migut.D01420.1) | -

Genes: Migut.H01330.1, Migut.M01895.1, Migut.H02168.1, Migut.M00361.1, Migut.D01433.1, Migut.D01367.1, Migut.D01275.1, Migut.D01430.1, Migut.K00751.1, Migut.D01432.1, Migut.M00619.1, Migut.H01967.1, Migut.H01700.1, Migut.N03279.1, Migut.C01123.1, Migut.D01421.1, Migut.D01346.1, Migut.D01947.1, Migut.N02087.1, Migut.H00506.1, Migut.M00114.1, Migut.H01272.1, Migut.M01264.1, Migut.N00910.1, Migut.D01333.1, Migut.G00430.1, Migut.H02228.1, Migut.H02227.1, Migut.D01418.1, Migut.N00917.1, Migut.I00398.1, Migut.D00378.1, Migut.J00948.1, Migut.D01347.1, Migut.M00584.1, Migut.J01358.1, Migut.E00699.1, Migut.B00021.1, Migut.D01407.1, Migut.B01001.1, Migut.C00552.1, Migut.D01420.1

Subsystem: oxygenic photosynthesis